filtered-Reactions.tbl (DriesClose/Validation-PaRMMoSaHN): plasmalogen biosynthesis I (aerobic)
Organism: an organism or community that the file does not name
4 reactions and 1 gene.

1. CDP-choline:1,2-diacyl-sn-glycerol cholinephosphotransferase (rxn05971_c0), EC 2.7.8.2, 2.7.8.16
   CDPcholine + 1,2-Diacyl-sn-glycerol → H+ + CMP + Lecithin  (cytosol)
   Genes: BCPNCO_14715

2. CDP-choline:1-alkyl-2-acetylglycerol cholinephosphotransferase (rxn06652_c0), EC 2.7.8.2, 2.7.8.16
   CDPcholine + 1-Alkyl-2-acetyl-sn-glycerol ⇌ H+ + CMP + 2-Acetyl-1-alkyl-sn-glycero-3-phosphocholine  (cytosol)
   Genes: BCPNCO_14715

3. CMP-N-trimethyl-2-aminoethylphosphonate:1,2-diacylglycerol cholinephosphotransferase (rxn06812_c0), EC 2.7.8.2, 2.7.8.16
   1,2-Diacyl-sn-glycerol + CMP-2-trimethylaminoethylphosphonate ⇌ H+ + CMP + Diacylglyceryl-2-trimethylaminoethylphosphonate  (cytosol)
   Genes: BCPNCO_14715

4. rxn07266 (rxn07266_c0), EC 2.7.8.2, 2.7.8.16
   CDPcholine + 1-Alkyl-2-acylglycerol ⇌ H+ + CMP + 1-Radyl-2-acyl-sn-glycero-3-phosphocholine  (cytosol)
   Genes: BCPNCO_14715